Path2Models BMID000000140499: Sulfur metabolism
Organism: Bacillus cereus (strain AH820)
13 reactions and 18 genes.
The model assigns no subsystems; reactions are grouped by the KEGG pathway of their KEGG reaction, so a group may be only a fragment of its pathway. Arrows are two-way because the pipeline did not curate directions.

- acetate + L-cysteine zwitterion <-> O-acetyl-L-serine zwitterion + hydrogen sulfide in the intracellular. O3-acetyl-L-serine:hydrogen-sulfide 2-amino-2-carboxyethyltransferase (EC 2.5.1.47, 2.5.1.49, 2.5.1.65, 4.2.99.8), encoded by BCAH820_0076 or BCAH820_1875 or BCAH820_4453 or MetaCyc_GHSL_78_MONOMER or MetaCyc_GHSL_1889_MONOMER.
- CoA + O-acetyl-L-serine zwitterion <-> acetyl-CoA(4-) + L-serine in the intracellular. acetyl-CoA:L-serine O-acetyltransferase (EC 2.3.1.30), encoded by BCAH820_0099 or MetaCyc_GHSL_102_MONOMER.
- O-succinyl-L-homoserinate(1-) + hydrogen sulfide <-> homocysteine zwitterion + succinate(2-) in the intracellular. O4-succinyl-L-homoserine:hydrogen sulfide S-(3-amino-3-carboxypropyl)transferase (EC 2.5.1.-, 2.5.1.48, 4.2.99.9), encoded by BCAH820_4276.
- 3 H2O + 3 NADP(+) + hydrogen sulfide <-> 3 H(+) + 3 NADPH + HSO(3)(-) in the intracellular. hydrogen-sulfide:NADP+ oxidoreductase (EC 1.8.1.2, 1.8.2.2), encoded by MetaCyc_GHSL_1526_MONOMER.
- H(+) + thioredoxin disulfide + adenosine 3',5'-bisphosphate + HSO(3)(-) <-> thioredoxin + 3'-phosphoadenosine-5'-phosphosulfate in the intracellular. adenosine 3',5'-bisphosphate,sulfite:oxidized-thioredoxin oxidoreductase (3'-phosphoadenosine-5'-phosphosulfate -forming) (EC 1.8.4.8), encoded by BCAH820_1512 or MetaCyc_GHSL_5650_MONOMER or MetaCyc_GHSL_1523_MONOMER.
- H(+) + 3'-phosphoadenosine-5'-phosphosulfate + ADP <-> adenosine 5'-phosphosulfate + ATP in the intracellular. ATP:adenylylsulfate 3'-phosphotransferase (EC 2.7.1.25), encoded by BCAH820_1514 or MetaCyc_GHSL_1525_MONOMER.
- H(+) + ATP + sulfate <-> diphosphate(3-) + adenosine 5'-phosphosulfate in the intracellular. ATP:sulfate adenylyltransferase (EC 2.7.7.4), encoded by BCAH820_1513 or MetaCyc_GHSL_1524_MONOMER.
- H2O + 3'-phosphoadenosine-5'-phosphosulfate <-> adenosine 5'-phosphosulfate + phosphate in the intracellular. 3'-Phospho-5'-adenylyl sulfate 3'-phosphohydrolase (EC 3.1.3.7), encoded by BCAH820_1514.
- H(+) + sulfate + ADP <-> adenosine 5'-phosphosulfate + phosphate in the intracellular. ADP:sulfate adenylyltransferase (EC 2.7.7.5), encoded by BCAH820_1513.
- H2O + adenosine 5'-phosphosulfate <-> 2 H(+) + AMP + sulfate in the intracellular. Adenylylsulfate sulfohydrolase (EC 3.6.2.1), encoded by BCAH820_1513.
- 2 H(+) + H2O + aldehyde + flavin mononucleotide + HSO(3)(-) <-> FMNH2 + dioxygen + an alkanesulfonate in the intracellular. alkanesulfonate, reduced-FMN:oxygen oxidoreductase (EC 1.14.14.5), encoded by MetaCyc_GHSL_2931_MONOMER.
- 8 H(+) + 3 reduced ferredoxin + HSO(3)(-) <-> 3 oxidized ferredoxin + 3 H2O + hydrogen sulfide in the intracellular. Hydrogen-sulfide:ferredoxin oxidoreductase (EC 1.8.7.1), encoded by MetaCyc_GHSL_1526_MONOMER.
- CoA + O-succinyl-L-homoserinate(1-) <-> L-homoserine zwitterion + succinyl-CoA(5-) in the intracellular. Succinyl-CoA:L-homoserine O-succinyltransferase (EC 2.3.1.46), encoded by BCAH820_5500.

Genes: BCAH820_1513, MetaCyc_GHSL_1524_MONOMER, BCAH820_1514, MetaCyc_GHSL_1525_MONOMER, BCAH820_4276, BCAH820_0076, BCAH820_1875, BCAH820_4453, MetaCyc_GHSL_78_MONOMER, MetaCyc_GHSL_1889_MONOMER, BCAH820_0099, MetaCyc_GHSL_102_MONOMER, BCAH820_5500, BCAH820_1512, MetaCyc_GHSL_5650_MONOMER, MetaCyc_GHSL_1523_MONOMER, MetaCyc_GHSL_2931_MONOMER, MetaCyc_GHSL_1526_MONOMER